SRR9219833.asm1 (Gibbons-Lab/2021_microbiome_course_data): Transport, ABC system
Organism: an organism or community that the file does not name
5 reactions and 11 genes.
The model file names no subsystems; reactions are grouped by the subsystem or pathway that their identifiers have in BiGG, VMH, KEGG or MetaCyc, so a group may be only a fragment of its pathway.

1. GABA transport via ABC system  periplasm
   4-Aminobutanoate [periplasm] + ATP [cytosol] + H2O [cytosol] -> 4-Aminobutanoate [cytosol] + ADP [cytosol] + H+ [cytosol] + Phosphate [cytosol]
   Genes: k141_39_223

2. L Alaninylglutamate  LalaLglu  transport via ABC system  periplasm
   L-alanine-L-glutamate [periplasm] + ATP [cytosol] + H2O [cytosol] -> L-alanine-L-glutamate [cytosol] + ADP [cytosol] + H+ [cytosol] + Phosphate [cytosol]
   Genes: (k141_16_14 and k141_30_121 and k141_30_89 and k141_39_338) or (k141_16_14 and k141_30_121 and k141_30_89 and k141_30_92 and k141_39_338) or (k141_16_14 and k141_30_121 and k141_30_89 and k141_39_338 and k141_43_61)

3. Phenylacetaldehyde transport via ABC system  periplasm
   ATP [cytosol] + H2O [cytosol] + Phenylacetaldehyde [periplasm] -> ADP [cytosol] + H+ [cytosol] + Phenylacetaldehyde [cytosol] + Phosphate [cytosol]
   Genes: k141_12_14

4. Phenyl ethylamine transport via ABC system  periplasm
   ATP [cytosol] + H2O [cytosol] + Phenethylamine [periplasm] -> ADP [cytosol] + H+ [cytosol] + Phenethylamine [cytosol] + Phosphate [cytosol]
   Genes: k141_12_14

5. Urea transport via ABC system (periplasm)
   ATP [cytosol] + H2O [cytosol] + Urea [periplasm] -> ADP [cytosol] + H+ [cytosol] + Phosphate [cytosol] + Urea [cytosol]
   Genes: k141_39_497 and k141_39_499 and k141_39_500
   Rhea 32803, 32804; MetaNetX MNXR105155

Genes: k141_39_223, k141_16_14, k141_30_121, k141_30_89, k141_39_338, k141_30_92, k141_43_61, k141_12_14, k141_39_497, k141_39_499, k141_39_500